Cardiolipin Biosynthesis CL(i-12:0/a-15:0/16:0/i-19:0) (SMP0414603)

Organism: Mus musculus
Category: Metabolite Pathway / Metabolic

Reactions among these elements:
1. Dihydroxyacetone phosphate + NADH => Glycerol 3-phosphate + NAD; catalyst: Glycerol-3-phosphate dehydrogenase [NAD(+)], cytoplasmic (Gpd1)
2. Isododecanoyl-CoA + Glycerol 3-phosphate => Coenzyme A + LysoPA(i-12:0/0:0); catalyst: Glycerol-3-phosphate acyltransferase
3. LysoPA(i-12:0/0:0) + Anteisopentadecanoyl-CoA => PA(i-12:0/a-15:0) + Coenzyme A; catalyst: 1-Acyl-sn-glycerol-3-phosphate acyltransferase epsilon
4. Cytidine triphosphate + PA(i-12:0/a-15:0) => Pyrophosphate + CDP-DG(i-12:0/a-15:0); catalyst: Phosphatidate cytidylyltransferase 2
5. CDP-DG(i-12:0/a-15:0) + Glycerol 3-phosphate => PGP(i-12:0/a-15:0) + Cytidine monophosphate; catalyst: CDP-diacylglycerol--glycerol-3-phosphate 3-phosphatidyltransferase, mitochondrial

Proteins:
Glycerol-3-phosphate dehydrogenase [NAD(+)], cytoplasmic (Gpd1, P13707); Glycerol-3-phosphate dehydrogenase [NAD(+)], cytoplasmic (Gpd1, Q5DTS5); 1-Acyl-sn-glycerol-3-phosphate acyltransferase epsilon (Agpat5, Q9D1E8); 1-acyl-sn-glycerol-3-phosphate acyltransferase epsilon (Agpat5, Q8CGN6); Phosphatidate cytidylyltransferase 2 (Cds2, Q99L43); Phosphatidate cytidylyltransferase 2 (Cds2, Q6NSU1); CDP-diacylglycerol--glycerol-3-phosphate 3-phosphatidyltransferase, mitochondrial (Pgs1, Q8BHF7); CDP-diacylglycerol--glycerol-3-phosphate 3-phosphatidyltransferase, mitochondrial (Pgs1, Q8R4R7); Phosphatidylglycerophosphatase and protein-tyrosine phosphatase 1 (Ptpmt1, Q66GT5); Phosphatidylglycerophosphatase and protein-tyrosine phosphatase 1 (Ptpmt1, Q9D622); Glycerol-3-phosphate acyltransferase; Cardiolipin synthase

Genes in the diagram:
Gpam, Crls1

Metabolites:
Anteisopentadecanoyl-CoA; CDP-DG(16:0/i-19:0); CDP-DG(i-12:0/a-15:0); Coenzyme A; Cytidine monophosphate; Cytidine triphosphate; Dihydroxyacetone phosphate; Glycerol 3-phosphate; Hydrogen Ion; Isododecanoyl-CoA; LysoPA(i-12:0/0:0); NAD; NADH; PA(i-12:0/a-15:0); PG(16:0/16:0); PGP(i-12:0/a-15:0); Phosphate; Pyrophosphate; Water

Description:
Cardiolipin (CL) is an important component of the inner mitochondrial membrane where it constitutes about 20% of the total lipid composition. It is essential for the optimal function of numerous enzymes that are involved in mitochondrial energy metabolism (Wikipedia). Cardiolipin biosynthesis occurs mainly in the mitochondria, but there also exists an alternative synthesis route for CDP-diacylglycerol that takes place in the endoplasmic reticulum. This second route may supplement this pathway. All membrane-localized enzymes are coloured dark green in the image. First, dihydroxyacetone phosphate (or glycerone phosphate) from glycolysis is used by the cytosolic enzyme glycerol-3-phosphate dehydrogenase [NAD(+)] to synthesize sn-glycerol 3-phosphate. Second, the mitochondrial outer membrane enzyme glycerol-3-phosphate acyltransferase esterifies an acyl-group to the sn-1 position of sn-glycerol 3-phosphate to form 1-acyl-sn-glycerol 3-phosphate (lysophosphatidic acid or LPA). Third, the enzyme 1-acyl-sn-glycerol-3-phosphate acyltransferase converts LPA into phosphatidic acid (PA or 1,2-diacyl-sn-glycerol 3-phosphate) by esterifying an acyl-group to the sn-2 position of the glycerol backbone. PA is then transferred to the inner mitochondrial membrane to continue cardiolipin synthesis. Fourth, magnesium-dependent phosphatidate cytidylyltransferase catalyzes the conversion of PA into CDP-diacylglycerol. Fifth, CDP-diacylglycerol--glycerol-3-phosphate 3-phosphatidyltransferase synthesizes phosphatidylglycerophosphate (PGP). Sixth, phosphatidylglycerophosphatase and protein-tyrosine phosphatase dephosphorylates PGP to form phosphatidylglycerol (PG). Last, cardiolipin synthase catalyzes the synthesis of cardiolipin by transferring a phosphatidyl group from a second CDP-diacylglycerol to PG. It requires a divalent metal cation cofactor.

References:
PMID 3027100, PMID 3755721, PMID 3015943, PMID 1721057, PMID 16682971, PMID 16141072